De Novo Triacylglycerol Biosynthesis TG(i-20:0/19:0/a-13:0) (SMP0040082, PW040986)

Organism: Homo sapiens
Category: Metabolic

Description
A triglyceride (TG, triacylglycerol, TAG, or triacylglyceride) is an ester derived from glycerol and three fatty acids. Triglycerides are the main constituents of body fat in humans and other animals, as well as vegetable fat. They are also present in the blood to enable the bidirectional transference of adipose fat and blood glucose from the liver, and are a major component of human skin oils. (Wikipedia) De novo biosynthesis of triglycerides is also known as the phosphatidic acid pathway, and it is mainly associated with the liver and adipose tissue. All membrane-localized enzymes are coloured dark green in the image. First, dihydroxyacetone phosphate (or glycerone phosphate) from glycolysis is used by the cytosolic enzyme glycerol-3-phosphate dehydrogenase [NAD(+)] to synthesize sn-glycerol 3-phosphate. Second, the mitochondrial outer membrane enzyme glycerol-3-phosphate acyltransferase esterifies an acyl-group to the sn-1 position of sn-glycerol 3-phosphate to form 1-acyl-sn-glycerol 3-phosphate (lysophosphatidic acid or LPA). The next three steps are localized to the endoplasmic reticulum membrane. The enzyme 1-acyl-sn-glycerol-3-phosphate acyltransferase converts LPA into phosphatidic acid (1,2-diacyl-sn-glycerol 3-phosphate) by esterifying an acyl-group to the sn-2 position of the glycerol backbone. Next, magnesium-dependent phosphatidate phosphatase catalyzes the conversion of phosphatidic acid into diacylglycerol. Last, the enzyme diacylglycerol O-acyltransferase synthesizes triacylglycerol from diacylglycerol and a fatty acyl-CoA.

Steps
1. NADH + Dihydroxyacetone phosphate + Hydrogen Ion => NAD + Glycerol 3-phosphate; enzyme: Glycerol-3-phosphate dehydrogenase [NAD(+)], cytoplasmic (GPD1)
2. Isoeicosanoyl-CoA + Glycerol 3-phosphate => Coenzyme A + LPA(i-20:0/0:0); enzyme: Glycerol-3-phosphate acyltransferase 1, mitochondrial (GPAM)
3. LPA(i-20:0/0:0) + Nonadecanoyl-CoA => Coenzyme A + PA(i-20:0/19:0); enzyme: 1-acyl-sn-glycerol-3-phosphate acyltransferase alpha (AGPAT1)
4. PA(i-20:0/19:0) + Water => DG(i-20:0/19:0/0:0) + Phosphate; enzyme: Phosphatidate phosphatase LPIN1 (LPIN1)
5. Anteisotridecanoyl-CoA + DG(i-20:0/19:0/0:0) => Coenzyme A + TG(i-20:0/19:0/a-13:0); enzyme: Diacylglycerol O-acyltransferase 1 (DGAT1)

Linked pathways
Glycolysis via Dihydroxyacetone phosphate

Proteins
Glycerol-3-phosphate acyltransferase 1, mitochondrial (GPAM, Q9HCL2); Glycerol-3-phosphate dehydrogenase [NAD(+)], cytoplasmic (GPD1, P21695); 1-acyl-sn-glycerol-3-phosphate acyltransferase alpha (AGPAT1, Q99943); Diacylglycerol O-acyltransferase 1 (DGAT1, O75907); Phosphatidate phosphatase LPIN1 (LPIN1, Q14693)

Metabolites
Anteisotridecanoyl-CoA; Coenzyme A; DG(i-20:0/19:0/0:0); Dihydroxyacetone phosphate; Glycerol 3-phosphate; Hydrogen Ion; Isoeicosanoyl-CoA; LPA(i-20:0/0:0); NAD; NADH; Nonadecanoyl-CoA; PA(i-20:0/19:0); Phosphate; TG(i-20:0/19:0/a-13:0); Water

References
PMID 18238778, PMID 21873652, PMID 16214399, PMID 8944226, PMID 24549054, PMID 7772607, PMID 14702039, PMID 17974005